1437007.3 (emmamglass/PATHGENN): Riboflavin metabolism
Organism: Streptococcus pyogenes STAB902
4 reactions and 8 genes.
The model file names no subsystems; reactions are grouped by the subsystem or pathway that their identifiers have in BiGG, VMH, KEGG or MetaCyc, so a group may be only a fragment of its pathway.
The model names genes by KEGG entries, such as bmet:BMMGA3_09445. These are probably homologs, not this organism's own genes.

1. 5-amino-6-(5-phosphoribitylamino)uracil phosphatase (rxn31834_c), EC 3.1.3.-, 3.1.3.104
   5-Amino-6--5-phosphoribitylaminouracil + H2O -> 4--1-D-Ribitylamino-5-aminouracil + Phosphate  (cytosol)
   Genes: bmet:BMMGA3_09445 or bay:RBAM_004270 or spg:SpyM3_1510 or grc:GI584_04665 or vil:CFK37_11325

2. ATP:riboflavin 5'-phosphotransferase (rxn32424_c), EC 2.7.1.26
   Riboflavin + ATP <-> ADP + FMN  (cytosol)
   Genes: sbr:SY1_23010 or spg:SpyM3_0886

3. ATP:FMN adenylyltransferase (rxn33129_c), EC 2.7.7.2
   ATP + FMN -> FAD + PPi  (cytosol)
   Genes: sbr:SY1_23010 or spg:SpyM3_0886

4. Fmn Hydrolase (rxn38689_c), EC 3.1.3.-, 3.1.3.102, 3.1.3.2
   H2O + FMN -> Phosphate + H+ + Riboflavin  (cytosol)
   Genes: spy:SPy_1113